Pathway: Monobactam biosynthesis - Azotobacter vinelandii CA6
KEGG pathway avd00261
Organism: Azotobacter vinelandii CA6 (Prokaryotes > Bacteria > other Gammaproteobacteria > Azotobacter)
Projected from a reference pathway through KEGG orthologs, so not all of it need apply to this organism.
Class: Metabolism > Biosynthesis of other secondary metabolites

Monobactams are beta-lactam antibiotics containing a monocyclic beta-lactam nucleus, which is structurally different from penicillin and cephalosporin core structures with another fused ring. This diagram shows biosynthesis of nocardicin A, a naturally occurring monobactam, via the pentapeptide formed by condensation of L-4-hydroxyphenylglycine (L-pHPG), L-arginine and L-serine. Other naturally occurring monobactams are also shown but the biosynthetic pathway is not yet fully characterized. Sulfazecin and other 3-aminomonobactamic acid derivatives are derived from serine or threonine, and tabtoxinine-beta-lactam is a phytotoxin. Aztreonam, a synthetic monobactam originally isolated as SQ 26,180 from Chromobacterium violaceum, is the first clinically used monobactam.

Reactions
L-4-Hydroxyphenylglycine + L-Arginine + L-Serine => Nocardicin G. 5 ATP + 3 L-4-Hydroxyphenylglycine + L-Arginine + L-Serine + H2O <=> 5 AMP + 5 Diphosphate + Nocardicin G + L-4-Hydroxyphenylglycyl-L-arginine (R10880). Catalysed by MbtH protein: AvCA6_25630.
L-Aspartate => 4-Phospho-L-aspartate. ATP + L-Aspartate <=> ADP + 4-Phospho-L-aspartate (R00480, EC 2.7.2.4). Catalysed by aspartate kinase: lysC (AvCA6_34450).
Sulfate => Adenylyl sulfate. ATP + Sulfate <=> Diphosphate + Adenylyl sulfate (R00529, EC 2.7.7.4). Catalysed by bifunctional enzyme CysN/CysC: cysN (AvCA6_12980); sulfate adenylyltransferase subunit 2: cysD (AvCA6_12970).
Pyruvate + L-Aspartate 4-semialdehyde => (2S,4S)-4-Hydroxy-2,3,4,5-tetrahydrodipicolinate. L-Aspartate 4-semialdehyde + Pyruvate <=> (2S,4S)-4-Hydroxy-2,3,4,5-tetrahydrodipicolinate + H2O (R10147, EC 4.3.3.7). Catalysed by 4-hydroxy-tetrahydrodipicolinate synthase: dapA (AvCA6_35340).
(2S,4S)-4-Hydroxy-2,3,4,5-tetrahydrodipicolinate => 2,3,4,5-Tetrahydrodipicolinate. 2,3,4,5-Tetrahydrodipicolinate + NAD+ + H2O <=> (2S,4S)-4-Hydroxy-2,3,4,5-tetrahydrodipicolinate + NADH + H+ (R04198, EC 1.17.1.8). Catalysed by 4-hydroxy-tetrahydrodipicolinate reductase: dapB (AvCA6_42950).
(2S,4S)-4-Hydroxy-2,3,4,5-tetrahydrodipicolinate => 2,3,4,5-Tetrahydrodipicolinate. 2,3,4,5-Tetrahydrodipicolinate + NADP+ + H2O <=> (2S,4S)-4-Hydroxy-2,3,4,5-tetrahydrodipicolinate + NADPH + H+ (R04199, EC 1.17.1.8). Catalysed by 4-hydroxy-tetrahydrodipicolinate reductase: dapB.
(S)-4-Hydroxymandelate => 4-Hydroxyphenylglyoxylate. (S)-4-Hydroxymandelate + Oxygen <=> 4-Hydroxyphenylglyoxylate + Hydrogen peroxide (R06633, EC 1.1.3.46). Catalysed by 4-hydroxymandelate oxidase: lldD (AvCA6_12350).

Other genes on the map
asd (AvCA6_34250): aspartate-semialdehyde dehydrogenase [K00133; EC 1.2.1.11]
